AGORA 1.03 Bacillus licheniformis ATCC 14580: beta-Alanine metabolism
Organism: Bacillus licheniformis ATCC 14580
5 reactions and 7 genes.

- 3-hydroxypropanoyl-CoA(4-) + H2O → 3-hydroxypropionate + CoA + H+ in the cytosol. 3-Hydroxyisobutyryl-Coenzyme A Hydrolase (EC 3.1.2.4), encoded by g.649.peg.1411 or g.649.peg.1234.
- 4-Aminobutanal + H2O + NAD+ → 4-Aminobutanoate + 2 H+ + NADH in the cytosol. Aminobutyraldehyde Dehydrogenase (EC 1.2.1.-, 1.2.1.19, 1.2.1.3), encoded by (g.649.peg.1905 or g.649.peg.4229 or g.649.peg.3860) or g.649.peg.1072.
- 4-Aminobutanal + H2O + NADP+ ⇌ 4-Aminobutanoate + 2 H+ + NADPH in the cytosol. 4-Aminobutyraldehyde:nad[c]+ oxidoreductase, encoded by g.649.peg.3860 or g.649.peg.4229 or g.649.peg.1905.
- L-aspartate(1-) + H+ → beta-alanine + CO2 in the cytosol. Aspartate 1-Decarboxylase (EC 4.1.1.11, 4.1.1.15), encoded by 279010.5.peg.226.
- beta-Aminopropion aldehyde + H2O + NAD+ → beta-alanine + 2 H+ + NADH in the cytosol. Beta-Aminopropion Aldehyde:NAD+ Oxidoreductase, encoded by g.649.peg.3860 or g.649.peg.4229 or g.649.peg.1905.

Genes: g.649.peg.1411, g.649.peg.1234, g.649.peg.1905, g.649.peg.4229, g.649.peg.3860, g.649.peg.1072, 279010.5.peg.226